Cardiolipin Biosynthesis CL(i-13:0/a-13:0/18:2(9Z,11Z)/i-21:0)[rac] (SMP0357497)

Organism: Homo sapiens
Category: Metabolite Pathway / Metabolic

Summary:
Cardiolipin (CL) is an important component of the inner mitochondrial membrane where it constitutes about 20% of the total lipid composition. It is essential for the optimal function of numerous enzymes that are involved in mitochondrial energy metabolism (Wikipedia). Cardiolipin biosynthesis occurs mainly in the mitochondria, but there also exists an alternative synthesis route for CDP-diacylglycerol that takes place in the endoplasmic reticulum. This second route may supplement this pathway. All membrane-localized enzymes are coloured dark green in the image. First, dihydroxyacetone phosphate (or glycerone phosphate) from glycolysis is used by the cytosolic enzyme glycerol-3-phosphate dehydrogenase [NAD(+)] to synthesize sn-glycerol 3-phosphate. Second, the mitochondrial outer membrane enzyme glycerol-3-phosphate acyltransferase esterifies an acyl-group to the sn-1 position of sn-glycerol 3-phosphate to form 1-acyl-sn-glycerol 3-phosphate (lysophosphatidic acid or LPA). Third, the enzyme 1-acyl-sn-glycerol-3-phosphate acyltransferase converts LPA into phosphatidic acid (PA or 1,2-diacyl-sn-glycerol 3-phosphate) by esterifying an acyl-group to the sn-2 position of the glycerol backbone. PA is then transferred to the inner mitochondrial membrane to continue cardiolipin synthesis. Fourth, magnesium-dependent phosphatidate cytidylyltransferase catalyzes the conversion of PA into CDP-diacylglycerol. Fifth, CDP-diacylglycerol--glycerol-3-phosphate 3-phosphatidyltransferase synthesizes phosphatidylglycerophosphate (PGP). Sixth, phosphatidylglycerophosphatase and protein-tyrosine phosphatase dephosphorylates PGP to form phosphatidylglycerol (PG). Last, cardiolipin synthase catalyzes the synthesis of cardiolipin by transferring a phosphatidyl group from a second CDP-diacylglycerol to PG. It requires a divalent metal cation cofactor.

Proteins:
Glycerol-3-phosphate dehydrogenase [NAD(+)], cytoplasmic (GPD1, P21695); 1-Acyl-sn-glycerol-3-phosphate acyltransferase epsilon (AGPAT5, Q9NUQ2); Phosphatidate cytidylyltransferase 2 (CDS2, O95674); CDP-diacylglycerol--glycerol-3-phosphate 3-phosphatidyltransferase, mitochondrial (PGS1, Q32NB8); Phosphatidylglycerophosphatase and protein-tyrosine phosphatase 1 (PTPMT1, Q8WUK0); Cardiolipin synthase (CRLS1, Q9UJA2); Glycerol-3-phosphate acyltransferase

Genes in the diagram:
GPAM

Metabolites:
Anteisotridecanoyl-CoA; CDP-DG(18:2(9Z,11Z)/i-21:0); CDP-DG(i-13:0/a-13:0); Coenzyme A; Cytidine monophosphate; Cytidine triphosphate; Dihydroxyacetone phosphate; Glycerol 3-phosphate; Hydrogen Ion; Isotridecanoyl-CoA; LysoPA(i-13:0/0:0); NAD; NADH; PA(i-13:0/a-13:0); PG(16:0/16:0); PGP(i-13:0/a-13:0); Phosphate; Pyrophosphate; Water

Reactions among these elements:
1. Dihydroxyacetone phosphate + NADH => Glycerol 3-phosphate + NAD; enzyme: Glycerol-3-phosphate dehydrogenase [NAD(+)], cytoplasmic (GPD1)
2. Isotridecanoyl-CoA + Glycerol 3-phosphate => Coenzyme A + LysoPA(i-13:0/0:0); enzyme: Glycerol-3-phosphate acyltransferase (GPAM)
3. LysoPA(i-13:0/0:0) + Anteisotridecanoyl-CoA => PA(i-13:0/a-13:0) + Coenzyme A; enzyme: 1-Acyl-sn-glycerol-3-phosphate acyltransferase epsilon (AGPAT5)
4. Cytidine triphosphate + PA(i-13:0/a-13:0) => Pyrophosphate + CDP-DG(i-13:0/a-13:0); enzyme: Phosphatidate cytidylyltransferase 2 (CDS2)
5. CDP-DG(i-13:0/a-13:0) + Glycerol 3-phosphate => PGP(i-13:0/a-13:0) + Cytidine monophosphate; enzyme: CDP-diacylglycerol--glycerol-3-phosphate 3-phosphatidyltransferase, mitochondrial (PGS1)

References:
PMID 16678169, PMID 21173190, PMID 22409430, PMID 16460752, PMID 24549054, PMID 7772607, PMID 14702039, PMID 17974005